Nucleotide salvage pathway in Acinetobacter calcoaceticus PHEA-2
Subsystem of AGORA 1.03 Acinetobacter calcoaceticus PHEA-2, a genome-scale metabolic model of Acinetobacter calcoaceticus PHEA-2. It holds 3 reactions and 2 genes.

1. Guanine Phosphoribosyltransferase, EC 2.4.2.22, 2.4.2.7, 2.4.2.8
   Guanine + 5-Phospho-alpha-D-ribose 1-diphosphate → GMP + Diphosphate  (cytosol)
   Genes: g.3519.peg.1863

2. Hypoxanthine Phosphoribosyltransferase (Hypoxanthine), EC 2.4.2.8
   Hypoxanthine + 5-Phospho-alpha-D-ribose 1-diphosphate → IMP + Diphosphate  (cytosol)
   Genes: g.3519.peg.1863

3. uracil phosphoribosyltransferase, EC 2.4.2.9
   5-Phospho-alpha-D-ribose 1-diphosphate + uracil → Diphosphate + UMP  (cytosol)
   Genes: unknown gene and g.3519.peg.2061